726.440 (emmamglass/Bacterial_Pathogens_GENRE_Database): genome-scale metabolic model of Haemophilus haemolyticus
File 726.440.sbml in the GitHub repository emmamglass/Bacterial_Pathogens_GENRE_Database.

The model has 1052 reactions, 1099 metabolites and 735 genes. Metabolites by compartment: cytosol 1057, extracellular 42.
The model file names no subsystems; reactions are grouped by the subsystem or pathway that their identifiers have in BiGG, VMH, KEGG or MetaCyc, so a group may be only a fragment of its pathway.

Subsystems (reactions, genes):
- Reactions with no subsystem: 118, 103
- Purine metabolism: 81, 94
- Pyrimidine metabolism: 75, 71
- Fatty acid biosynthesis: 44, 13
- Exchange and demand reactions: 43, 0
- Transport: 39, 0
- Cysteine and methionine metabolism: 27, 22
- Glycolysis / Gluconeogenesis: 26, 30
- Ubiquinone and other terpenoid-quinone biosynthesis: 23, 19
- Amino sugar and nucleotide sugar metabolism: 22, 18
- Lipopolysaccharide biosynthesis: 21, 24
- Aminoacyl-tRNA biosynthesis: 19, 26
- Glycine, serine and threonine metabolism: 19, 26
- Phenylalanine, tyrosine and tryptophan biosynthesis: 19, 22
- Porphyrin and chlorophyll metabolism: 19, 22
- Metabolism of xenobiotics by cytochrome P450: 19, 1
- Folate biosynthesis: 17, 15
- Valine, leucine and isoleucine biosynthesis: 17, 12
- One carbon pool by folate: 15, 10
- Vitamin B6 metabolism: 14, 9
- Pentose phosphate pathway: 14, 19
- Alanine, aspartate and glutamate metabolism: 13, 13
- Arginine and proline metabolism: 13, 13
- Nicotinate and nicotinamide metabolism: 13, 14
- Starch and sucrose metabolism: 13, 14
- Valine, leucine and isoleucine degradation: 13, 4
- Pantothenate and CoA biosynthesis: 12, 13
- Selenocompound metabolism: 11, 23
- Riboflavin metabolism: 11, 11
- Terpenoid backbone biosynthesis: 11, 10
- Thiamine metabolism: 11, 12
- Methane metabolism: 10, 15
- Glycerophospholipid metabolism: 9, 14
- Fructose and mannose metabolism: 9, 14
- Lysine biosynthesis: 9, 12
- Drug metabolism - other enzymes: 9, 10
- Glutathione metabolism: 9, 10
- Pyruvate metabolism: 8, 11
- Citrate cycle (TCA cycle): 7, 14
- Glyoxylate and dicarboxylate metabolism: 7, 15
- Galactose metabolism: 7, 5
- Phenylalanine metabolism: 7, 11
- Tryptophan metabolism: 7, 8
- Biotin metabolism: 7, 10
- Fatty acid elongation: 7, 1
- Peptidoglycan biosynthesis: 6, 11
- Glycerolipid metabolism: 6, 10
- Nitrogen metabolism: 6, 12
- Glucosinolate biosynthesis: 6, 1
- Sulfur metabolism: 5, 5
- Propanoate metabolism: 5, 6
- Histidine metabolism: 5, 3
- Benzoate degradation: 4, 4
- Nitrotoluene degradation: 4, 6
- Chlorocyclohexane and chlorobenzene degradation: 4, 1
- Inositol phosphate metabolism: 4, 1
- Limonene and pinene degradation: 4, 1
- Lipoic acid metabolism: 4, 2
- Streptomycin biosynthesis: 3, 3
- Aminobenzoate degradation: 3, 5
- Taurine and hypotaurine metabolism: 3, 3
- D-Glutamine and D-glutamate metabolism: 3, 4
- Cyanoamino acid metabolism: 3, 3
- Chloroalkane and chloroalkene degradation: 3, 1
- Lysine degradation: 3, 3
- Pentose and glucuronate interconversions: 2, 3
- molybdenum cofactor biosynthesis: 2, 7
- Sphingolipid metabolism: 2, 4
- Toluene degradation: 2, 1
- Carbon fixation in photosynthetic organisms: 2, 2
- Caprolactam degradation: 2, 2
- beta-Alanine metabolism: 2, 2
- D-Alanine metabolism: 2, 2
- Carotenoid biosynthesis: 1, 1
- cyanate degradation: 1, 2
- enterobacterial common antigen biosynthesis: 1, 2
- Styrene degradation: 1, 2
- pyruvate fermentation to acetate and lactate I: 1, 4
- base-degraded thiamine salvage: 1, 1
- C5-Branched dibasic acid metabolism: 1, 2
- Steroid hormone biosynthesis: 1, 3
- glycerol degradation V: 1, 2
- superpathway of cytosolic glycolysis (plants), pyruvate dehydrogenase and TCA cycle: 1, 4
- ribose phosphorylation: 1, 1
- Phenylpropanoid biosynthesis: 1, 2
- Drug metabolism - cytochrome P450: 1, 1
- Kdo transfer to lipid IVA III (Chlamydia): 1, 3
- Fatty Acid Degradation: 1, 1
- unsaturated, even numbered fatty acid beta-oxidation: 1, 1
- superpathway of seleno-compound metabolism: 1, 2
- Biosynthesis of unsaturated fatty acids: 1, 1
- superpathway of (Kdo)2-lipid A biosynthesis: 1, 1
- Penicillin and cephalosporin biosynthesis: 1, 1
- Xylene degradation: 1, 1
- Biosynthesis of ansamycins: 1, 1
- Zeatin biosynthesis: 1, 1
- lovastatin biosynthesis: 1, 0
- indolmycin biosynthesis: 1, 0
- superpathway of coenzyme A biosynthesis III (mammals): 1, 0
- reactive oxygen species degradation: 1, 0
- oleate biosynthesis III (cyanobacteria): 1, 0

Biomass reaction Biomass Reaction: 0.4 Protein biosynthesis + 0.15 RNA transcription + 0.05 DNA replication + 0.05 Lipid + 0.2 Cofactor Pool + 20 H2O + 20 ATP => Biomass + 20 ADP + 20 Phosphate